One subsystem of GCF_009876345.1 (pascalaldo/bigg_models_data), a genome-scale metabolic model of an organism or community that the file does not name: 3 reactions and 3 genes.
The model file names no subsystems; reactions are grouped by the subsystem or pathway that their identifiers have in BiGG, VMH, KEGG or MetaCyc, so a group may be only a fragment of its pathway.

reaction | equation | compartment | EC | gene rule | PMID
Malic enzyme (NAD) | L-Malate + NAD+ -> CO2 + NADH + Pyruvate | cytosol | 1.1.1.38, 1.1.1.39 | CLOINNGCF_009876345_19315 | -
Malic enzyme (NADP) | L-Malate + NADP+ -> CO2 + NADPH + Pyruvate | cytosol | 1.1.1.40 | CLOINNGCF_009876345_19315 | -
Inorganic diphosphatase | H2O + Diphosphate -> H+ + 2 Phosphate | cytosol | 3.6.1.1 | CLOINNGCF_009876345_00250 or CLOINNGCF_009876345_03055 | -

Subsystem: Anaplerotic Reactions